One subsystem of Path2Models BMID000000142097, a genome-scale metabolic model of Sulfolobus acidocaldarius N8: 31 reactions and 22 genes.
The model assigns no subsystems; reactions are grouped by the KEGG pathway of their KEGG reaction, so a group may be only a fragment of its pathway. Arrows are two-way because the pipeline did not curate directions.

1. protoheme IX farnesyltransferase, EC 2.5.1.-
   H2O + heme b + Farnesyl diphosphate <-> diphosphate(3-) + ferroheme o  (intracellular)
   Genes: cyoE

2. L-glutamate:tRNA(Glu) ligase (AMP-forming), EC 6.1.1.17, 6.1.1.24
   ATP + L-glutamate + tRNA(Glu) <-> diphosphate(3-) + AMP + L-glutamyl-tRNA(Glu)  (intracellular)
   Genes: SACN8_RS07250

3. L-glutamate-semialdehyde: NADP+ oxidoreductase(L-glutamyl-tRNA(Glu)-forming), EC 1.2.1.70
   H(+) + NADPH + L-glutamyl-tRNA(Glu) <-> (S)-4-amino-5-oxopentanoic acid zwitterion + NADP(+) + tRNA(Glu)  (intracellular)
   Genes: SACN8_RS03720

4. (S)-4-Amino-5-oxopentanoate 4,5-aminomutase, EC 5.4.3.8
   5-aminolevulinate <-> (S)-4-amino-5-oxopentanoic acid zwitterion  (intracellular)
   Genes: hemL

5. Hydroxymethylbilane hydro-lyase(cyclizing), EC 4.2.1.75
   H2O + uroporphyrinogen III(8-) <-> preuroporphyrinogen(8-)  (intracellular)
   Genes: SACN8_RS03740

6. porphobilinogen:(4-[2-carboxyethyl]-3-[carboxymethyl]pyrrol-2-yl)methyltransferase (hydrolysing), EC 2.5.1.61, 4.2.1.24, 4.3.1.8
   H2O + 4 porphobilinogen(1-) <-> 4 NH4(+) + preuroporphyrinogen(8-)  (intracellular)
   Genes: hemC

7. 5-aminolevulinate hydro-lyase (adding 5-aminolevulinate and cyclizing; porphobilinogen-forming), EC 4.2.1.24
   H(+) + 2 H2O + porphobilinogen(1-) <-> 2 5-aminolevulinate  (intracellular)
   Genes: hemB

8. S-Adenosyl-L-methionine:uroporphyrin-III C-methyltransferase, EC 4.99.1.4
   H(+) + 2 H(+) + siroheme <-> Fe(2+) + sirohydrochlorin  (intracellular)
   Genes: SACN8_RS03715

9. S-Adenosyl-L-methionine:uroporphyrin-III C-methyltransferase, EC 1.3.1.76, 2.1.1.107
   H(+) + NADH(2-) + sirohydrochlorin <-> NAD(+) + dihydrosirohydrochlorin  (intracellular)
   Genes: SACN8_RS03715

10. S-adenosyl-L-methionine:precorrin-4 C20-methyltransferase, EC 2.1.1.130
   H(+) + precorrin-3A(7-) + S-adenosyl-L-homocysteine <-> S-adenosyl-L-methionine + dihydrosirohydrochlorin  (intracellular)
   Genes: SACN8_RS01935

11. S-adenosyl-L-methionine:cobalt-factor-II C20-methyltransferase, EC 2.1.1.151
   H(+) + S-adenosyl-L-homocysteine + cobalt-factor III <-> S-adenosyl-L-methionine + cobalt-sirohydrochlorin  (intracellular)
   Genes: SACN8_RS01935

12. R05809, EC 2.1.1.131
   S-adenosyl-L-homocysteine + cobalt-precorrin 4 <-> S-adenosyl-L-methionine + cobalt-precorrin 3  (intracellular)
   Genes: SACN8_RS01950

13. cobalt-precorrin-4 methyltransferase, EC 2.1.1.133
   H(+) + S-adenosyl-L-homocysteine + cobalt-precorrin 5 <-> S-adenosyl-L-methionine + cobalt-precorrin 4  (intracellular)
   Genes: cobM

14. R07774, EC 2.1.1.-
   CO(2) + S-adenosyl-L-homocysteine + cobalt-precorrin-7 <-> S-adenosyl-L-methionine + cobalt-dihydro-precorrin 6  (intracellular)
   Genes: SACN8_RS01960

15. S-adenosyl-L-methionine:precorrin-7 C15-methyltransferase (C-12-decarboxylating), EC 2.1.1.196
   H(+) + S-adenosyl-L-homocysteine + cobalt-precorrin-8X <-> S-adenosyl-L-methionine + cobalt-precorrin-7  (intracellular)
   Genes: cbiT

16. S-adenosyl-L-methionine:precorrin-3B C17-methyltransferase, EC 2.1.1.131
   2 H(+) + precorrin-4(8-) + S-adenosyl-L-homocysteine <-> precorrin-3B(7-) + S-adenosyl-L-methionine  (intracellular)
   Genes: SACN8_RS01950

17. S-adenosyl-L-methionine:precorrin-4 C11 methyltransferase, EC 2.1.1.133
   H(+) + precorrin-5(8-) + S-adenosyl-L-homocysteine <-> precorrin-4(8-) + S-adenosyl-L-methionine  (intracellular)
   Genes: cobM

18. S-adenosyl-L-methionine:cobalt-precorrin-5B (C1)-methyltransferase, EC 2.1.1.195
   2 H(+) + S-adenosyl-L-homocysteine + cobalt-precorrin-6A <-> S-adenosyl-L-methionine + Cobalt-precorrin 5B  (intracellular)
   Genes: cbiD

19. cobalt-precorrin 5A acylhydrolase, EC 3.7.1.12
   H(+) + acetaldehyde + Cobalt-precorrin 5B <-> 2 H(+) + H2O + cobalt-precorrin 5  (intracellular)
   Genes: cbiG

20. sirohydrochlorin cobalt-lyase, EC 4.99.1.3
   H(+) + cobalt-sirohydrochlorin <-> Co(2+) + sirohydrochlorin  (intracellular)
   Genes: SACN8_RS03975

21. Precorrin 8X 11,12-methylmutase, EC 5.4.1.2
   H(+) + precorrin-8X(7-) <-> hydrogenobyrinate  (intracellular)
   Genes: SACN8_RS01955

22. R05224, EC 6.3.5.9
   2 H2O + 2 ATP + 2 L-glutamine zwitterion + hydrogenobyrinate <-> 2 H(+) + 2 ADP + 2 L-glutamate + 2 phosphate + hydrogenobyrinate a,c-diamide  (intracellular)
   Genes: SACN8_RS03950

23. cobyrinate:L-glutamine amido-ligase (ADP-forming), EC 6.3.5.11
   2 H(+) + 2 ADP + 2 L-glutamate + 2 phosphate + cob(II)yrinic acid a,c diamide(4-) <-> cob(II)yrinate(6-) + 2 H2O + 2 ATP + 2 L-glutamine zwitterion  (intracellular)
   Genes: SACN8_RS03950

24. R05814, EC 5.4.1.2
   cob(II)yrinate(6-) <-> cobalt-precorrin-8X  (intracellular)
   Genes: SACN8_RS01955

25. R05225, EC 6.3.5.10
   4 H(+) + 4 ADP + adenosylcobyrate + 4 L-glutamate + 4 phosphate <-> adenosylcob(III)yrinate a,c-diamide + 4 H2O + 4 ATP + 4 L-glutamine zwitterion  (intracellular)
   Genes: SACN8_RS02015

26. ATP:cob(I)yrinic acid-a,c-diamide Cobeta-adenosyltransferase, EC 2.5.1.17
   H(+) + ATP + Cob(I)yrinate a,c diamide <-> adenosylcob(III)yrinate a,c-diamide + triphosphate(4-)  (intracellular)
   Genes: SACN8_RS11260

27. ATP:cobinamide Cobeta-adenosyltransferase, EC 2.5.1.17
   H(+) + cob(I)inamide + ATP <-> triphosphate(4-) + adenosylcobinamide  (intracellular)
   Genes: SACN8_RS11260

28. adenosylcobyric acid:(R)-1-aminopropan-2-ol ligase (ADP-forming), EC 6.3.1.10
   H(+) + adenosylcobinamide + ADP + phosphate <-> (2R)-2-hydroxypropylammonium + ATP + adenosylcobyrate  (intracellular)
   Genes: SacN8_02020

29. adenosylcobyric acid:(R)-1-aminopropan-2-yl phosphate ligase, EC 6.3.1.10
   H(+) + ADP + adenosylcobinamide phosphate(1-) + phosphate <-> (R)-1-ammoniopropan-2-yl phosphate(1-) + ATP + adenosylcobyrate  (intracellular)
   Genes: SacN8_02020

30. adenosylcobinamide amidohydrolase, EC 3.5.1.90
   H2O + adenosylcobinamide <-> (2R)-2-hydroxypropylammonium + adenosylcobyrate  (intracellular)
   Genes: SacN8_02020

31. R05223, EC 2.7.8.26
   H(+) + GMP(3-) + adenosylcobalamin <-> adenosylcobinamide-GDP + alpha-ribazole  (intracellular)
   Genes: cobS

Subsystem: Porphyrin and chlorophyll metabolism